# Glycerolipid metabolism - Enterobacter sp. SGAir0187
KEGG pathway lni00561
Organism: Enterobacter sp. SGAir0187 (Prokaryotes > Bacteria > Enterobacteria > Enterobacter)
The steps and any description are KEGG's general ones. This genome's genes are matched to them by orthology.
Class: Metabolism > Lipid metabolism

Reactions
* sn-Glycerol 3-phosphate => 1-Acyl-sn-glycerol 3-phosphate. sn-Glycerol 3-phosphate + Acyl-CoA <=> 1-Acyl-sn-glycerol 3-phosphate + CoA (R00851, EC 2.3.1.15). Catalysed by glycerol-3-phosphate O-acyltransferase: plsB (CWR52_11055).
* 1-Acyl-sn-glycerol 3-phosphate => Phosphatidate. Phosphatidate + CoA <=> 1-Acyl-sn-glycerol 3-phosphate + Acyl-CoA (R02241, EC 2.3.1.51). Catalysed by 1-acyl-sn-glycerol-3-phosphate acyltransferase: CWR52_16170.
* Glycerol => sn-Glycerol 3-phosphate. ATP + Glycerol <=> ADP + sn-Glycerol 3-phosphate (R00847, EC 2.7.1.30). Catalysed by glycerol kinase: glpK (CWR52_13080).
* Acyl phosphate + sn-Glycerol 3-phosphate => 1-Acyl-sn-glycerol 3-phosphate. Acyl phosphate + sn-Glycerol 3-phosphate <=> 1-Acyl-sn-glycerol 3-phosphate + Orthophosphate (R12241, EC 2.3.1.275). Catalysed by acyl phosphate:glycerol-3-phosphate acyltransferase: plsY (CWR52_16010).
* 1,2-Diacyl-sn-glycerol => Phosphatidate. ATP + 1,2-Diacyl-sn-glycerol <=> ADP + Phosphatidate (R02240, EC 2.7.1.107). Catalysed by diacylglycerol kinase (ATP): CWR52_11050.
* Digalactosyl-diacylglycerol => 1,2-Diacyl-3-beta-D-galactosyl-sn-glycerol. Digalactosyl-diacylglycerol + H2O <=> 1,2-Diacyl-3-beta-D-galactosyl-sn-glycerol + D-Galactose (R04470, EC 3.2.1.22). Catalysed by alpha-galactosidase: CWR52_12950.
* Glycerol <=> Glycerone. Glycerol + NAD+ <=> Glycerone + NADH + H+ (R01034, EC 1.1.1.6). Catalysed by glycerol dehydrogenase: CWR52_13170.
* Glycerone => Glycerone phosphate. ATP + Glycerone <=> ADP + Glycerone phosphate (R01011, EC 2.7.1.29). Catalysed by glycerone kinase: CWR52_15045.
* D-Glyceraldehyde <=> D-Glycerate. D-Glyceraldehyde + NAD+ + H2O <=> D-Glycerate + NADH + H+ (R01752, EC 1.2.1.3). Catalysed by aldehyde dehydrogenase (NAD+): CWR52_09385.
* D-Glycerate => 2-Phospho-D-glycerate. D-Glycerate + ATP <=> 2-Phospho-D-glycerate + ADP (R08572, EC 2.7.1.165). Catalysed by glycerate 2-kinase: CWR52_17130.
* Acyl-[acyl-carrier protein] => Acyl phosphate. Acyl-[acyl-carrier protein] + Orthophosphate <=> Acyl phosphate + Acyl-carrier protein (R12240, EC 2.3.1.274). Catalysed by phosphate acyltransferase: plsX (CWR52_03680).

Compounds on the reference map, across all species
UDP-glucose; Acyl-CoA; sn-Glycerol 3-phosphate; D-Glucose 1-phosphate; Glycerone phosphate; Glycerol; Fatty acid; Acyl-[acyl-carrier protein]; Glycerone; 3-Phospho-D-glycerate; D-Glycerate; Phosphatidate; Triacylglycerol; D-Glyceraldehyde; 2-Phospho-D-glycerate; 1,2-Diacyl-sn-glycerol; 1-Acyl-sn-glycerol 3-phosphate; 3-Hydroxypropanal; 1-Acylglycerol; Acyl phosphate; Propane-1,3-diol; 1,2-Diacyl-3-beta-D-galactosyl-sn-glycerol; 3-D-Glucosyl-1,2-diacylglycerol; 2-Acyl-3-O-(beta-D-galactosyl)-sn-glycerol; 1,2-Diacyl-3-[3-(alpha-D-N-acetylneuraminyl)-beta-D-galactosyl]-sn-glycerol; 3-beta-D-Galactosyl-sn-glycerol; Digalactosyl-diacylglycerol; Acyl1-monogalactosyl-diacylglycerol; Diglucosyldiacylglycerol; Glycerophosphoglycoglycerolipid; Lipoteichoic acid; 1,2-Diacyl-3-alpha-D-glucosyl-sn-glycerol; alpha-Kojibiosyldiacylglycerol; UDP-6-sulfoquinovose; Sulfoquinovosyldiacylglycerol; Glycerophosphoglycoglycerolipid; Lipoteichoic acid; 1,2-Diacyl-3-O-[beta-D-galactosyl-(1->6)-beta-D-galactosyl]-sn-glycerol

Related pathways
* Glycolysis / Gluconeogenesis; Fatty acid degradation; Glycerophospholipid metabolism
